Vitamin B6 metabolism in Providencia alcalifaciens RIMD 1656011
Subsystem of AGORA2 Providencia alcalifaciens RIMD 1656011, a genome-scale metabolic model of Providencia alcalifaciens RIMD 1656011, version 2.01. It holds 14 reactions and 10 genes.
Reactions are grouped by the subsystem they have in other AGORA2 strains.

1. Erythrose 4-phosphate dehydrogenase, EC 1.2.1.72
   D-Erythrose 4-phosphate + H2O + NAD+ <=> 4-Phospho-D-erythronate + 2 H+ + NADH  (cytoplasm)
   Genes: HMPREF1565_RS08450

2. Erythronate 4-phosphate (4per) dehydrogenase, EC 1.1.1.290
   4-Phospho-D-erythronate + NAD+ <=> H+ + NADH + 2-Oxo-3-hydroxy-4-phosphobutanoate  (cytoplasm)
   Genes: HMPREF1565_RS12210

3. O-Phospho-4-hydroxy-L-threonine:2-oxoglutarate aminotransferase, EC 2.6.1.52
   L-glutamate + 2-Oxo-3-hydroxy-4-phosphobutanoate <=> 2-Oxoglutarate + O-Phospho-4-hydroxy-L-threonine  (cytoplasm)
   Genes: HMPREF1565_RS07215

4. 4-Hydroxy-L-threonine synthase, EC 4.2.3.1
   H2O + O-Phospho-4-hydroxy-L-threonine => 4-Hydroxy-L-threonine + phosphate  (cytoplasm)
   Genes: HMPREF1565_RS08995

5. NAD-dependent threonine 4-phosphate dehydrogenase, EC 1.1.1.262
   NAD+ + O-Phospho-4-hydroxy-L-threonine <=> 2-Amino-3-oxo-4-phosphonooxybutyrate + H+ + NADH  (cytoplasm)
   Genes: HMPREF1565_RS16055

6. 4-(phosphonooxy)threonine:NAD oxidoreductase
   NAD+ + O-Phospho-4-hydroxy-L-threonine <=> 3-Amino-2-oxopropyl phosphate + CO2 + NADH  (cytoplasm)
   Genes: HMPREF1565_RS16055

7. pyridoxine 5-phosphate synthase, EC 2.6.99.2
   3-Amino-2-oxopropyl phosphate + 1-deoxy-D-xylulose 5-phosphate => 2 H2O + H+ + Pyridoxine 5-phosphate + phosphate  (cytoplasm)
   Genes: HMPREF1565_RS09635

8. Pyridoxine 5-Phosphate Oxidase, EC 1.4.3.5
   O2 + Pyridoxine 5-phosphate => Hydrogen peroxide + Pyridoxal 5-phosphate  (cytoplasm)
   Genes: HMPREF1565_RS03635

9. Pyridoxal 5-Phosphate Phosphatase, EC 3.1.3.74
   H2O + Pyridoxal 5-phosphate => phosphate + Pyridoxal  (cytoplasm)
   Genes: HMPREF1565_RS18240

10. Pyridoxal Kinase, EC 2.7.1.35
   ATP + Pyridoxal => ADP + H+ + Pyridoxal 5-phosphate  (cytoplasm)
   Genes: HMPREF1565_RS15015 or HMPREF1565_RS03625

11. pyridoxine 5-phosphate oxidase (anaerboic, EC 1.4.3.5
   NAD+ + Pyridoxine 5-phosphate => H+ + NADH + Pyridoxal 5-phosphate  (cytoplasm)

12. Pyridoxamine Kinase, EC 2.7.1.35
   ATP + Pyridoxamine => ADP + H+ + Pyridoxamine 5-phosphate  (cytoplasm)
   Genes: HMPREF1565_RS03625 or HMPREF1565_RS15015

13. Pyridoxamine 5-Phosphate Oxidase, EC 1.4.3.5
   H2O + O2 + Pyridoxamine 5-phosphate => Hydrogen peroxide + Ammonium + Pyridoxal 5-phosphate  (cytoplasm)
   Genes: HMPREF1565_RS03635

14. Pyridoxine Kinase, EC 2.7.1.35
   ATP + Pyridoxine => ADP + H+ + Pyridoxine 5-phosphate  (cytoplasm)
   Genes: HMPREF1565_RS15015 or HMPREF1565_RS03625

Genes: HMPREF1565_RS08995, HMPREF1565_RS08450, HMPREF1565_RS07215, HMPREF1565_RS03635, HMPREF1565_RS09635, HMPREF1565_RS12210, HMPREF1565_RS16055, HMPREF1565_RS03625, HMPREF1565_RS15015, HMPREF1565_RS18240